Cardiolipin Biosynthesis CL(15:1(9Z)/15:1(9Z)/18:0/24:1(9Z)) (PW012286)

Organism: Saccharomyces cerevisiae S288C
Source: YMDB

Proteins
Probable 1-acyl-sn-glycerol-3-phosphate acyltransferase (SLC1, YDL052C, P33333); Glycerol-3-phosphate O-acyltransferase 1 (GPT1, YBL011W, P32784); Glycerol-3-phosphate O-acyltransferase 2 (GPT2, YKR067W, P36148); Lysophospholipid acyltransferase (ALE1, YOR175C, Q08548); CDP-diacylglycerol--glycerol-3-phosphate 3-phosphatidyltransferase (PGS1, YCL004W, P25578); Phosphatidate cytidylyltransferase (CDS1, YBR029C, P38221); Cardiolipin synthase (CRD1, YDL142C, Q07560); Lipase 5 (TGL5, YOR081C, Q12043); Lipase 4 (TGL4, YKR089C, P36165); Phosphatidylglycerophosphatase GEP4, mitochondrial (GEP4, YHR100C, P38812); Taz1p (N1NWI7); Cld1p (N1P9W4); Mitochondrial distribution and morphology protein 35 (MDM35, YKL053C-A, O60200); Mitochondrial distribution and morphology protein 10 (MDM10, YAL010C, P18409); Maintenance of mitochondrial morphology protein 1 (MMM1, YLL006W, P41800); Mitochondrial distribution and morphology protein 34 (MDM34, YGL219C, P53083); Phosphatidate cytidylyltransferase, mitochondrial (TAM41, YGR046W, P53230); Protein UPS1, mitochondrial (UPS1, YLR193C, Q05776); Lysophosphatidic acid:oleoyl-CoA acyltransferase 1 (LOA1, YPR139C, Q06508); Mitochondrial distribution and morphology protein 12 (MDM12, YOL009C, Q92328)

Metabolites
Coenzyme A; Glycerol 3-phosphate; Pyrophosphate; LPA(16:0/0:0); Cytidine triphosphate; Palmityl-CoA; Dihydroxyacetone phosphate; Cytidine monophosphate; NADPH; NADP; hexadec-2-enoyl-CoA; palmitoyl-CoA; hydron; water; phosphate; PA(16:0/16:1(9Z)); CL(15:1(9Z)/15:1(9Z)/18:0/24:1(9Z)); 1-MLCL(0:0/16:0/16:0/16:0); 2-MLCL(16:0/16:0/16:0/0:0); CDP-DG(15:1(9Z)/15:1(9Z)); CDP-DG(18:0/24:1(9Z)); PA(15:1(9Z)/15:1(9Z)); PGP(15:1(9Z)/15:1(9Z)); PG(15:1(9Z)/15:1(9Z)); Glycerone phosphate

Reactions of these enzymes among the pathway's metabolites
1. PA(15:1(9Z)/15:1(9Z)) + Hydrogen Ion + Cytidine triphosphate => Pyrophosphate + CDP-DG(15:1(9Z)/15:1(9Z)); enzyme: Phosphatidate cytidylyltransferase (CDS1), Phosphatidate cytidylyltransferase, mitochondrial (TAM41)
2. CDP-DG(15:1(9Z)/15:1(9Z)) + Glycerol 3-phosphate => PGP(15:1(9Z)/15:1(9Z)) + Hydrogen Ion + Cytidine monophosphate; enzyme: CDP-diacylglycerol--glycerol-3-phosphate 3-phosphatidyltransferase (PGS1)
3. PGP(15:1(9Z)/15:1(9Z)) + Water => Phosphate + PG(15:1(9Z)/15:1(9Z)); enzyme: Phosphatidylglycerophosphatase GEP4, mitochondrial (GEP4)
4. PG(15:1(9Z)/15:1(9Z)) + CDP-DG(18:0/24:1(9Z)) => Cytidine monophosphate + Hydrogen Ion + CL(15:1(9Z)/15:1(9Z)/18:0/24:1(9Z)); enzyme: Cardiolipin synthase (CRD1)
5. CL(15:1(9Z)/15:1(9Z)/18:0/24:1(9Z)) => 1-MLCL(0:0/16:0/16:0/16:0); enzyme: Cld1p (N1P9W4)
6. 2-MLCL(16:0/16:0/16:0/0:0) => CL(15:1(9Z)/15:1(9Z)/18:0/24:1(9Z)); enzyme: Taz1p (N1NWI7)